One subsystem of 1522315.4 (emmamglass/ProbioticsAndWomensHealth), a genome-scale metabolic model of Numidum massiliense: 14 reactions and 23 genes.
The model file names no subsystems; reactions are grouped by the subsystem or pathway that their identifiers have in BiGG, VMH, KEGG or MetaCyc, so a group may be only a fragment of its pathway.
The model names genes by KEGG entries, such as caba:SBC2_75270. These are probably homologs, not this organism's own genes.

reaction | equation | compartment | EC | gene rule | PMID
Complex_II | Q + Succinate <-> Fumarate + QH2 | cytosol | 1.3.5.1 | caba:SBC2_75270 or ntm:BTDUT50_12790 or baci:B1NLA3E_20380 or tco:Theco_2721 or ntr:B0W44_04225 or bcr:BCAH187_A0764 or baci:B1NLA3E_20375 or ntr:B0W44_04220 | -
Fumarate Hydratase | L-Malate <-> H2O + Fumarate | cytosol | 4.2.1.2 | ntr:B0W44_04305 | -
Pyruvic Carboxylase | ATP + Pyruvate + H2CO3 -> ADP + Phosphate + Oxaloacetate + H+ | cytosol | 6.4.1.1 | anx:ACH33_13450 | -
Citrate Synthase | Oxaloacetate + H2O + Acetyl-CoA -> Citrate + CoA + H+ | cytosol | 2.3.3.1, 2.3.3.16, 2.3.3.3 | ntr:B0W44_08775 or pms:KNP414_05968 or ntr:B0W44_03835 or hau:Haur_2031 | -
Aconitate Hydratase | Citrate <-> H2O + cis-Aconitate | cytosol | 4.2.1.3, 4.2.1.4 | ntr:B0W44_06570 or rrs:RoseRS_0235 | -
Aconitate Hydratase, Cytoplasmic, Putative / Citrate Hydro-Lyase/Aconitase, Putative | cis-Aconitate + H2O <-> Isocitrate | cytosol | 4.2.1.3 | ntr:B0W44_06570 or rrs:RoseRS_0235 | -
Isocitrate:Nadp+ Oxidoreductase | Isocitrate + NADP <-> NADPH + H+ + Oxalosuccinate | cytosol | 1.1.1.42 | ntr:B0W44_03840 | -
IDH (ambiguous) | Oxalosuccinate + H+ -> CO2 + 2-Oxoglutarate | cytosol | 1.1.1.42, 4.1.1.- | ntr:B0W44_03840 | -
2-Oxoglutarate Dehydrogenase E1 Component, Putative / Oxoglutarate Decarboxylase, Putative / Alpha-Ketoglutaric Dehydrogenase, Putative | 2-Oxoglutarate + TPP + H+ -> 3-Carboxy-1-hydroxypropyl-ThPP + CO2 | cytosol | 1.2.4.2 | ntr:B0W44_11495 | -
2-oxoglutarate dehydrogenase E1 component, putative / oxoglutarate decarboxylase, putative / alpha-ketoglutaric dehydrogenase, putative | 3-Carboxy-1-hydroxypropyl-ThPP + Enzyme N6-(lipoyl)lysine <-> TPP + S-Succinyldihydrolipoamide-E | cytosol | 1.2.4.2 | ntr:B0W44_11495 | -
2-oxoacid dehydrogenase family protein | Dihydrolipoamide-E + Succinyl-CoA <-> S-Succinyldihydrolipoamide-E + CoA | cytosol | 2.3.1.61 | ntr:B0W44_11500 | -
Isocitrate dehydrogenase (NAD+) | NAD + Isocitrate -> NADH + CO2 + 2-Oxoglutarate | cytosol | 1.1.1.286, 1.1.1.41 | lfb:C1X05_13160 | -
Malate Dehydrogenase (Nad) | NAD + L-Malate <-> NADH + Oxaloacetate + H+ | cytosol | 1.1.1.299, 1.1.1.37 | ntr:B0W44_03845 | -
Succinate Thiokinase | ATP + CoA + Succinate <-> ADP + Phosphate + Succinyl-CoA | cytosol | 6.2.1.5 | ntr:B0W44_15235 or anx:ACH33_07190 | -

Subsystem: Citrate cycle (TCA cycle)